# Cardiolipin Biosynthesis CL(8:0/a-13:0/i-17:0/21:0) (SMP0348184)

Organism: Homo sapiens
Category: Metabolite Pathway / Metabolic

## Summary
Cardiolipin (CL) is an important component of the inner mitochondrial membrane where it constitutes about 20% of the total lipid composition. It is essential for the optimal function of numerous enzymes that are involved in mitochondrial energy metabolism (Wikipedia). Cardiolipin biosynthesis occurs mainly in the mitochondria, but there also exists an alternative synthesis route for CDP-diacylglycerol that takes place in the endoplasmic reticulum. This second route may supplement this pathway. All membrane-localized enzymes are coloured dark green in the image. First, dihydroxyacetone phosphate (or glycerone phosphate) from glycolysis is used by the cytosolic enzyme glycerol-3-phosphate dehydrogenase [NAD(+)] to synthesize sn-glycerol 3-phosphate. Second, the mitochondrial outer membrane enzyme glycerol-3-phosphate acyltransferase esterifies an acyl-group to the sn-1 position of sn-glycerol 3-phosphate to form 1-acyl-sn-glycerol 3-phosphate (lysophosphatidic acid or LPA). Third, the enzyme 1-acyl-sn-glycerol-3-phosphate acyltransferase converts LPA into phosphatidic acid (PA or 1,2-diacyl-sn-glycerol 3-phosphate) by esterifying an acyl-group to the sn-2 position of the glycerol backbone. PA is then transferred to the inner mitochondrial membrane to continue cardiolipin synthesis. Fourth, magnesium-dependent phosphatidate cytidylyltransferase catalyzes the conversion of PA into CDP-diacylglycerol. Fifth, CDP-diacylglycerol--glycerol-3-phosphate 3-phosphatidyltransferase synthesizes phosphatidylglycerophosphate (PGP). Sixth, phosphatidylglycerophosphatase and protein-tyrosine phosphatase dephosphorylates PGP to form phosphatidylglycerol (PG). Last, cardiolipin synthase catalyzes the synthesis of cardiolipin by transferring a phosphatidyl group from a second CDP-diacylglycerol to PG. It requires a divalent metal cation cofactor.

## Proteins
Glycerol-3-phosphate dehydrogenase [NAD(+)], cytoplasmic (GPD1, P21695); 1-Acyl-sn-glycerol-3-phosphate acyltransferase epsilon (AGPAT5, Q9NUQ2); Phosphatidate cytidylyltransferase 2 (CDS2, O95674); CDP-diacylglycerol--glycerol-3-phosphate 3-phosphatidyltransferase, mitochondrial (PGS1, Q32NB8); Phosphatidylglycerophosphatase and protein-tyrosine phosphatase 1 (PTPMT1, Q8WUK0); Cardiolipin synthase (CRLS1, Q9UJA2); Glycerol-3-phosphate acyltransferase

## Genes in the diagram
GPAM

## Metabolites
Anteisotridecanoyl-CoA; Coenzyme A; Cytidine monophosphate; Cytidine triphosphate; Dihydroxyacetone phosphate; Glycerol 3-phosphate; Hydrogen Ion; LysoPA(8:0/0:0); NAD; NADH; Octanoyl-CoA; PA(8:0/a-13:0); PG(16:0/16:0); Phosphate; Pyrophosphate; Water

## Reactions among these elements
1. Dihydroxyacetone phosphate + NADH => Glycerol 3-phosphate + NAD; catalyst: Glycerol-3-phosphate dehydrogenase [NAD(+)], cytoplasmic (GPD1)
2. Octanoyl-CoA + Glycerol 3-phosphate => Coenzyme A + LysoPA(8:0/0:0); catalyst: Glycerol-3-phosphate acyltransferase (GPAM)
3. LysoPA(8:0/0:0) + Anteisotridecanoyl-CoA => Coenzyme A + PA(8:0/a-13:0); catalyst: 1-Acyl-sn-glycerol-3-phosphate acyltransferase epsilon

## References
PMID 16678169, PMID 21173190, PMID 22409430, PMID 16460752, PMID 24549054, PMID 7772607, PMID 14702039, PMID 17974005